ecModel (SysBioChalmers/EnzymeConstrained_humanModels): Carnitine shuttle (peroxisomal)
Organism: Homo sapiens
12 reactions and 7 genes.
The model file names no subsystems; reactions are grouped by the subsystem or pathway that their identifiers have in BiGG, VMH, KEGG or MetaCyc, so a group may be only a fragment of its pathway.

1. (arm) (arm_HMR_3028)
   CoA + malonyl-carnitin → pmet_HMR_3028  (peroxisome)
   Genes: CPT1A or CPT1C or CPT1B

2. HMR_3033
   L-carnitine [cytosol] + L-octanoylcarnitine [peroxisome] → L-carnitine [peroxisome] + L-octanoylcarnitine [cytosol]
   Genes: SLC25A20 or SLC25A29

3. (reversible) (HMR_3033_REV)
   L-carnitine [peroxisome] + L-octanoylcarnitine [cytosol] → L-carnitine [cytosol] + L-octanoylcarnitine [peroxisome]
   Genes: SLC25A20 or SLC25A29

4. HMR_3035
   L-carnitine [cytosol] + O-propanoylcarnitine [peroxisome] → L-carnitine [peroxisome] + O-propanoylcarnitine [cytosol]
   Genes: SLC25A20 or SLC25A29

5. (reversible) (HMR_3035_REV)
   L-carnitine [peroxisome] + O-propanoylcarnitine [cytosol] → L-carnitine [cytosol] + O-propanoylcarnitine [peroxisome]
   Genes: SLC25A20 or SLC25A29

6. (No1) (HMR_3037No1)
   CoA [peroxisome] + O-propanoylcarnitine [peroxisome] + 7.21501e-06 prot_P43155 [extracellular] → L-carnitine [peroxisome] + propanoyl-CoA [peroxisome]
   Genes: CRAT

7. (reversible) (arm) (arm_HMR_3028_REV)
   L-carnitine + malonyl-CoA → pmet_HMR_3028_REV  (peroxisome)
   Genes: CPT1A or CPT1C or CPT1B

8. (reversible) (No1) (HMR_3030_REVNo1)
   acetyl-CoA [peroxisome] + L-carnitine [peroxisome] + 7.21501e-06 prot_P43155 [extracellular] → CoA [peroxisome] + O-acetylcarnitine [peroxisome]
   Genes: CRAT

9. (No1) (HMR_3030No1)
   CoA [peroxisome] + O-acetylcarnitine [peroxisome] + 7.21501e-06 prot_P43155 [extracellular] → acetyl-CoA [peroxisome] + L-carnitine [peroxisome]
   Genes: CRAT

10. (reversible) (No1) (HMR_3034_REVNo1)
   L-carnitine [peroxisome] + octanoyl-CoA [peroxisome] + 0.000756888 prot_Q9UKG9 [extracellular] → CoA [peroxisome] + L-octanoylcarnitine [peroxisome]
   Genes: CROT

11. (No1) (HMR_3034No1)
   CoA [peroxisome] + L-octanoylcarnitine [peroxisome] + 0.000756888 prot_Q9UKG9 [extracellular] → L-carnitine [peroxisome] + octanoyl-CoA [peroxisome]
   Genes: CROT

12. (reversible) (No1) (HMR_3037_REVNo1)
   L-carnitine [peroxisome] + propanoyl-CoA [peroxisome] + 7.21501e-06 prot_P43155 [extracellular] → CoA [peroxisome] + O-propanoylcarnitine [peroxisome]
   Genes: CRAT